Pathway: O-Antigen nucleotide sugar biosynthesis - Saccharolobus islandicus L.D.8.5
KEGG pathway sii00541
Organism: Saccharolobus islandicus L.D.8.5 (Prokaryotes > Archaea > Thermoproteota > Saccharolobus)
Projected from a reference pathway through KEGG orthologs, so not all of it need apply to this organism.
Only part of this genome's gene assignments is listed here.
Class: Metabolism > Glycan biosynthesis and metabolism

[dTDP-L-Rha biosynthesis, Glc-1P => dTDP-L-Rha (module M00793, complete in this genome)]
Step 1: D-Glucose 1-phosphate => dTDP-glucose. dTTP + D-Glucose 1-phosphate <=> Diphosphate + dTDP-glucose (R02328, EC 2.7.7.24). Catalysed by glucose-1-phosphate thymidylyltransferase: LD85_0642, LD85_1069, LD85_1121, LD85_1981; UDP-N-acetylglucosamine diphosphorylase / glucose-1-phosphate thymidylyltransferase / UDP-N-acetylgalactosamine diphosphorylase / glucosamine-1-phosphate N-acetyltransferase / galactosamine-1-phosphate N-acetyltransferase: LD85_1602.
Step 2: dTDP-glucose => dTDP-4-oxo-6-deoxy-D-glucose. dTDP-glucose <=> dTDP-4-oxo-6-deoxy-D-glucose + H2O (R06513, EC 4.2.1.46). Catalysed by dTDP-glucose 4,6-dehydratase: LD85_0641, LD85_1117.
Step 3: dTDP-4-oxo-6-deoxy-D-glucose <=> dTDP-4-dehydro-beta-L-rhamnose (R06514, EC 5.1.3.13). Catalysed by dTDP-4-dehydrorhamnose 3,5-epimerase: LD85_0877, LD85_1123.
Step 4: dTDP-4-dehydro-beta-L-rhamnose => dTDP-L-rhamnose. dTDP-L-rhamnose + NADP+ <=> dTDP-4-dehydro-beta-L-rhamnose + NADPH + H+ (R02777, EC 1.1.1.133). Catalysed by dTDP-4-dehydrorhamnose reductase: LD85_0643, LD85_1122, LD85_3103.

[Further reactions]
UDP-glucose => UDP-glucuronate. UDP-glucose + H2O + 2 NAD+ <=> UDP-glucuronate + 2 NADH + 2 H+ (R00286, EC 1.1.1.22). Catalysed by UDPglucose 6-dehydrogenase: LD85_1086.
UDP-N-acetyl-2-amino-2-deoxy-D-glucuronate => UDP-2-acetamido-2-deoxy-alpha-D-ribo-hex-3-uluronate. UDP-N-acetyl-2-amino-2-deoxy-D-glucuronate + NAD+ <=> UDP-2-acetamido-2-deoxy-alpha-D-ribo-hex-3-uluronate + NADH + H+ (R10140, EC 1.1.1.335). Catalysed by UDP-N-acetyl-2-amino-2-deoxyglucuronate dehydrogenase: LD85_2596.
D-Mannose 1-phosphate <=> GDP-mannose. GTP + D-Mannose 1-phosphate <=> Diphosphate + GDP-mannose (R00885, EC 2.7.7.13). Catalysed by mannose-1-phosphate guanylyltransferase: LD85_2043.
D-Glucose 1-phosphate <=> UDP-glucose. UTP + D-Glucose 1-phosphate <=> Diphosphate + UDP-glucose (R00289, EC 2.7.7.9). Catalysed by UTP--glucose-1-phosphate uridylyltransferase: LD85_1085.
N-Acetyl-alpha-D-glucosamine 1-phosphate => UDP-N-acetyl-alpha-D-glucosamine. UTP + N-Acetyl-alpha-D-glucosamine 1-phosphate <=> Diphosphate + UDP-N-acetyl-alpha-D-glucosamine (R00416, EC 2.7.7.23). Catalysed by UDP-N-acetylglucosamine diphosphorylase / glucose-1-phosphate thymidylyltransferase / UDP-N-acetylgalactosamine diphosphorylase / glucosamine-1-phosphate N-acetyltransferase / galactosamine-1-phosphate N-acetyltransferase: LD85_1602.

[Modules complete in this genome]
dTDP-L-Rha biosynthesis, Glc-1P => dTDP-L-Rha (M00793)
